Glycosylphosphatidylinositol (GPI)-anchor biosynthesis in Homo sapiens
Subsystem of Human_S_4_DEF (opencobra/cobratoolbox), a genome-scale metabolic model of Homo sapiens. It holds 36 reactions.

reaction | equation | compartment | EC | gene rule | PMID
GPIMTer_L: GlcN-acylPI mannosyltransferase, endoplasmic reticulum | 0.1 Dolichyl phosphate D-mannose, human liver homolog + Glucosaminyl-acylphosphatidylinositol => 0.1 Dolichol phosphate, human liver homolog + H+ + Mannosyl-glucosaminyl-acylphosphatidylinositiol (H2) | endoplasmic reticulum | - | - | -
H2ETer: H2 phosphoethanolaminyl transferase, endoplasmic reticulum | Mannosyl-glucosaminyl-acylphosphatidylinositiol (H2) + Phosphatidylethanolamine (homo sapiens) => Diacylglycerol (homo sapiens) + Phosphoethanolaminyl-mannosyl-glucosylaminyl-acylphosphatidylinositol (H5) | endoplasmic reticulum | - | - | -
H5MTer_L: H5 mannosyltransferase, endoplasmic reticulum | 0.1 Dolichyl phosphate D-mannose, human liver homolog + Phosphoethanolaminyl-mannosyl-glucosylaminyl-acylphosphatidylinositol (H5) => 0.1 Dolichol phosphate, human liver homolog + H+ + (mannosyl),(phosphoethanolaminyl)-mannosyl-glucosylaminyl-acylphosphatidylinositol (B) | endoplasmic reticulum | - | - | -
BMTer_L: B mannosyltransferase, endoplasmic reticulum | 0.1 Dolichyl phosphate D-mannose, human liver homolog + (mannosyl),(phosphoethanolaminyl)-mannosyl-glucosylaminyl-acylphosphatidylinositol (B) => 0.1 Dolichol phosphate, human liver homolog + H+ + (dimannosyl),(phosphoethanolaminyl)-mannosyl-glucosylaminyl-acylphosphatidylinositol (H6) | endoplasmic reticulum | - | - | -
H6ET3er: H6 phosphoethanolaminyl transferase, endoplasmic reticulum | (dimannosyl),(phosphoethanolaminyl)-mannosyl-glucosylaminyl-acylphosphatidylinositol (H6) + Phosphatidylethanolamine (homo sapiens) => Diacylglycerol (homo sapiens) + (phosphoethanolaminyl-dimannosyl),(phosphoethanolaminyl)-mannosyl-glucosaminyl-acylphosphatidylinositol (H7) | endoplasmic reticulum | - | - | -
H7'TAer | (phosphoethanolaminyl-dimannosyl),(phosphoethanolaminyl)-mannosyl-glucosaminyl-acylphosphatidylinositol (H7) + Glycophosphatidylinositol (GPI)-anchored protein precursor => (phosphoethanolaminyl-dimannosyl),(phosphoethanolaminyl)-mannosyl-glucosaminyl-acylphosphatidylinositol + Glycophosphatidylinositol (GPI) signal sequence (C-terminal peptide) | endoplasmic reticulum | - | - | -
GPIDA2er: Glycophosphatidylinositol (GPI) deacylase, endoplasmic reticulum | (phosphoethanolaminyl-dimannosyl),(phosphoethanolaminyl)-mannosyl-glucosaminyl-acylphosphatidylinositol + H2O => Deacylated-(phosphoethanolaminyl-dimannosyl),(phosphoethanolaminyl)-mannosyl-glucosaminyl-acylphosphatidylinositol + H+ + Hexadecanoate (n-C16:0) | endoplasmic reticulum | - | - | -
H7ET2er: H7 phosphoethanolaminyl transferase, endoplasmic reticulum | (phosphoethanolaminyl-dimannosyl),(phosphoethanolaminyl)-mannosyl-glucosaminyl-acylphosphatidylinositol (H7) + Phosphatidylethanolamine (homo sapiens) => Diacylglycerol (homo sapiens) + Glycophosphatidylinositol (GPI) anchor precursor (3-(phosphoethanolaminyl-mannosyl)-glucosaminyl-acylphosphatidylinositol) (H8) | endoplasmic reticulum | - | - | -
H8MTer_L: H8 mannosyltransferase, endoplasmic reticulum | 0.1 Dolichyl phosphate D-mannose, human liver homolog + Glycophosphatidylinositol (GPI) anchor precursor (3-(phosphoethanolaminyl-mannosyl)-glucosaminyl-acylphosphatidylinositol) (H8) => 0.1 Dolichol phosphate, human liver homolog + H+ + m(em)3gacpail_hs(r) | endoplasmic reticulum | - | - | -
M4ATAer: M4A transamidase, endoplasmic reticulum | m(em)3gacpail_hs(r) + Glycophosphatidylinositol (GPI)-anchored protein precursor => Glycophosphatidylinositol (GPI) signal sequence (C-terminal peptide) + m(em)3gacpail_prot_hs(r) | endoplasmic reticulum | - | - | -
H8MTer_U: H8 mannosyltransferase, endoplasmic reticulum | 0.1 Dolichyl phosphate D-mannose, human uterine homolog + Glycophosphatidylinositol (GPI) anchor precursor (3-(phosphoethanolaminyl-mannosyl)-glucosaminyl-acylphosphatidylinositol) (H8) => 0.1 Dolichol phosphate, human uterine homolog + H+ + m(em)3gacpail_hs(r) | endoplasmic reticulum | - | - | -
H8TAer: H8 transamidase, endoplasmic reticulum | Glycophosphatidylinositol (GPI) anchor precursor (3-(phosphoethanolaminyl-mannosyl)-glucosaminyl-acylphosphatidylinositol) (H8) + Glycophosphatidylinositol (GPI)-anchored protein precursor => Glycophosphatidylinositol (GPI)-anchored protein + Glycophosphatidylinositol (GPI) signal sequence (C-terminal peptide) | endoplasmic reticulum | - | - | -
GPIDAer: Glycophosphatidylinositol (GPI) deacylase, endoplasmic reticulum | Glycophosphatidylinositol (GPI)-anchored protein + H2O => Deacylated-glycophosphatidylinositol (GPI)-anchored protein + H+ + Hexadecanoate (n-C16:0) | endoplasmic reticulum | - | - | -
H7MTer_L: H7 mannosyltransferase, endoplasmic reticulum | 0.1 Dolichyl phosphate D-mannose, human liver homolog + (phosphoethanolaminyl-dimannosyl),(phosphoethanolaminyl)-mannosyl-glucosaminyl-acylphosphatidylinositol (H7) => 0.1 Dolichol phosphate, human liver homolog + H+ + ({[(mannosyl),(phosphoethanolaminyl)]-dimannosyl},{phosphoethanolaminyl})-mannosyl-glucosaminyl-acylphosphatidylinositol (M4B) | endoplasmic reticulum | - | - | -
M4BET2er: M4B phosphoethanolaminyl transferase, endoplasmic reticulum | ({[(mannosyl),(phosphoethanolaminyl)]-dimannosyl},{phosphoethanolaminyl})-mannosyl-glucosaminyl-acylphosphatidylinositol (M4B) + Phosphatidylethanolamine (homo sapiens) => Diacylglycerol (homo sapiens) + m(em)3gacpail_hs(r) | endoplasmic reticulum | - | - | -
M4BTAer: M4B transamidase, endoplasmic reticulum | ({[(mannosyl),(phosphoethanolaminyl)]-dimannosyl},{phosphoethanolaminyl})-mannosyl-glucosaminyl-acylphosphatidylinositol (M4B) + Glycophosphatidylinositol (GPI)-anchored protein precursor => Glycophosphatidylinositol (GPI) signal sequence (C-terminal peptide) + ({[(mannosyl),(phosphoethanolaminyl)]-dimannosyl},{phosphoethanolaminyl})-mannosyl-glucosaminyl-acylphosphatidylinositol-Protein (M4B) | endoplasmic reticulum | - | - | -
H7MTer_U: H7 mannosyltransferase, endoplasmic reticulum | 0.1 Dolichyl phosphate D-mannose, human uterine homolog + (phosphoethanolaminyl-dimannosyl),(phosphoethanolaminyl)-mannosyl-glucosaminyl-acylphosphatidylinositol (H7) => 0.1 Dolichol phosphate, human uterine homolog + H+ + ({[(mannosyl),(phosphoethanolaminyl)]-dimannosyl},{phosphoethanolaminyl})-mannosyl-glucosaminyl-acylphosphatidylinositol (M4B) | endoplasmic reticulum | - | - | -
H6MTer_L: H6 mannosyltransferase, endoplasmic reticulum | 0.1 Dolichyl phosphate D-mannose, human liver homolog + (dimannosyl),(phosphoethanolaminyl)-mannosyl-glucosylaminyl-acylphosphatidylinositol (H6) => 0.1 Dolichol phosphate, human liver homolog + H+ + (trimannosyl),(phosphoethanolaminyl)-mannosyl-glucosaminyl-acylphosphatidylinositol (M4C) | endoplasmic reticulum | - | - | -
M4CET3er: M4C phosphoethanolaminyl transferase, endoplasmic reticulum | (trimannosyl),(phosphoethanolaminyl)-mannosyl-glucosaminyl-acylphosphatidylinositol (M4C) + Phosphatidylethanolamine (homo sapiens) => Diacylglycerol (homo sapiens) + ({[(mannosyl),(phosphoethanolaminyl)]-dimannosyl},{phosphoethanolaminyl})-mannosyl-glucosaminyl-acylphosphatidylinositol (M4B) | endoplasmic reticulum | - | - | -
H6MTer_U: H6 mannosyltransferase, endoplasmic reticulum | 0.1 Dolichyl phosphate D-mannose, human uterine homolog + (dimannosyl),(phosphoethanolaminyl)-mannosyl-glucosylaminyl-acylphosphatidylinositol (H6) => 0.1 Dolichol phosphate, human uterine homolog + H+ + (trimannosyl),(phosphoethanolaminyl)-mannosyl-glucosaminyl-acylphosphatidylinositol (M4C) | endoplasmic reticulum | - | - | -
BMTer_U: B mannosyltransferase, endoplasmic reticulum | 0.1 Dolichyl phosphate D-mannose, human uterine homolog + (mannosyl),(phosphoethanolaminyl)-mannosyl-glucosylaminyl-acylphosphatidylinositol (B) => 0.1 Dolichol phosphate, human uterine homolog + H+ + (dimannosyl),(phosphoethanolaminyl)-mannosyl-glucosylaminyl-acylphosphatidylinositol (H6) | endoplasmic reticulum | - | - | -
H5MTer_U: H5 mannosyltransferase, endoplasmic reticulum | 0.1 Dolichyl phosphate D-mannose, human uterine homolog + Phosphoethanolaminyl-mannosyl-glucosylaminyl-acylphosphatidylinositol (H5) => 0.1 Dolichol phosphate, human uterine homolog + H+ + (mannosyl),(phosphoethanolaminyl)-mannosyl-glucosylaminyl-acylphosphatidylinositol (B) | endoplasmic reticulum | - | - | -
H2MTer_L: H2 mannosyltransferase, endoplasmic reticulum | 0.1 Dolichyl phosphate D-mannose, human liver homolog + Mannosyl-glucosaminyl-acylphosphatidylinositiol (H2) => 0.1 Dolichol phosphate, human liver homolog + H+ + Dimannosyl-glucosaminyl-acylphosphatidylinositol (H3) | endoplasmic reticulum | - | - | -
H3ETer: H3 phosphoethanolaminyl transferase, endoplasmic reticulum | Dimannosyl-glucosaminyl-acylphosphatidylinositol (H3) + Phosphatidylethanolamine (homo sapiens) => Diacylglycerol (homo sapiens) + (mannosyl),(phosphoethanolaminyl)-mannosyl-glucosylaminyl-acylphosphatidylinositol (B) | endoplasmic reticulum | - | - | -
H3MTer_L: H3 mannosyltransferase, endoplasmic reticulum | 0.1 Dolichyl phosphate D-mannose, human liver homolog + Dimannosyl-glucosaminyl-acylphosphatidylinositol (H3) => 0.1 Dolichol phosphate, human liver homolog + H+ + Trimannosyl-glucosaminyl-acylphosphatidylinositol (H4) | endoplasmic reticulum | - | - | -
H4ET3er: H4 phosphoethanolaminyl transferase, endoplasmic reticulum | Trimannosyl-glucosaminyl-acylphosphatidylinositol (H4) + Phosphatidylethanolamine (homo sapiens) => Diacylglycerol (homo sapiens) + Phosphoethanolaminyl-trimannosyl-glucosaminyl-acylphosphatidylinositol (H6') | endoplasmic reticulum | - | - | -
H6'ET2er | Phosphoethanolaminyl-trimannosyl-glucosaminyl-acylphosphatidylinositol (H6') + Phosphatidylethanolamine (homo sapiens) => Diacylglycerol (homo sapiens) + (phosphoethanolaminyl-mannosyl),(phosphoethanolaminyl)-dimannosyl-glucosaminyl-acylphosphatidylinositol (H7') | endoplasmic reticulum | - | - | -
H7'ETer | (phosphoethanolaminyl-mannosyl),(phosphoethanolaminyl)-dimannosyl-glucosaminyl-acylphosphatidylinositol (H7') + Phosphatidylethanolamine (homo sapiens) => Diacylglycerol (homo sapiens) + Glycophosphatidylinositol (GPI) anchor precursor (3-(phosphoethanolaminyl-mannosyl)-glucosaminyl-acylphosphatidylinositol) (H8) | endoplasmic reticulum | - | - | -
H6'ETer | Phosphoethanolaminyl-trimannosyl-glucosaminyl-acylphosphatidylinositol (H6') + Phosphatidylethanolamine (homo sapiens) => Diacylglycerol (homo sapiens) + (phosphoethanolaminyl-dimannosyl),(phosphoethanolaminyl)-mannosyl-glucosaminyl-acylphosphatidylinositol (H7) | endoplasmic reticulum | - | - | -
H4ETer: H4 phosphoethanolaminyl transferase, endoplasmic reticulum | Trimannosyl-glucosaminyl-acylphosphatidylinositol (H4) + Phosphatidylethanolamine (homo sapiens) => Diacylglycerol (homo sapiens) + (dimannosyl),(phosphoethanolaminyl)-mannosyl-glucosylaminyl-acylphosphatidylinositol (H6) | endoplasmic reticulum | - | - | -
H3MTer_U: H3 mannosyltransferase, endoplasmic reticulum | 0.1 Dolichyl phosphate D-mannose, human uterine homolog + Dimannosyl-glucosaminyl-acylphosphatidylinositol (H3) => 0.1 Dolichol phosphate, human uterine homolog + H+ + Trimannosyl-glucosaminyl-acylphosphatidylinositol (H4) | endoplasmic reticulum | - | - | -
H2MTer_U: H2 mannosyltransferase, endoplasmic reticulum | 0.1 Dolichyl phosphate D-mannose, human uterine homolog + Mannosyl-glucosaminyl-acylphosphatidylinositiol (H2) => 0.1 Dolichol phosphate, human uterine homolog + H+ + Dimannosyl-glucosaminyl-acylphosphatidylinositol (H3) | endoplasmic reticulum | - | - | -
GPIMTer_U: GlcN-acylPI mannosyltransferase, endoplasmic reticulum | 0.1 Dolichyl phosphate D-mannose, human uterine homolog + Glucosaminyl-acylphosphatidylinositol => 0.1 Dolichol phosphate, human uterine homolog + H+ + Mannosyl-glucosaminyl-acylphosphatidylinositiol (H2) | endoplasmic reticulum | - | - | -
PIACGT: Phosphatidylinositol N-acetylglucosaminyltransferase | Phosphatidylinositol (homo sapiens) + UDP-N-acetyl-D-glucosamine => N-Acetyl-D-glucosaminylphosphatidylinositol + H+ + UDP | cytosol | - | - | -
ACGPID: N-acetylglucosaminylphosphatidylinositol deacetylase | N-Acetyl-D-glucosaminylphosphatidylinositol + H2O => Acetate + D-glucosaminylphosphatidylinositol | cytosol | 3.5.1.89 | - | -
GPIAT: Glucosaminylphosphatidyl inositol acetyltransferase | D-glucosaminylphosphatidylinositol + Palmitoyl-CoA (n-C16:0CoA) => CoA + Glucosaminyl-acylphosphatidylinositol | cytosol | - | - | -